One subsystem of KBase model GCF_000024725.1, a genome-scale metabolic model of Nitrosococcus halophilus Nc 4: 3 reactions and 3 genes.
The model file names no subsystems; reactions are grouped by the subsystem or pathway that their identifiers have in BiGG, VMH, KEGG or MetaCyc, so a group may be only a fragment of its pathway.

reaction | equation | compartment | EC | gene rule | PMID
6-Carboxyhexanoyl-CoA:L-alanine C-carboxyhexanoyltransferase (decarboxylating) | L-Alanine + H+ + Pimeloyl-CoA => CoA + CO2 + 8-Amino-7-oxononanoate | cytosol | 2.3.1.47 | NHAL_RS03750 | -
S-Adenosyl-L-methionine:8-amino-7-oxononanoate aminotransferase | S-Adenosyl-L-methionine + 8-Amino-7-oxononanoate <=> 7-8-Diaminononanoate + S-Adenosyl-4-methylthio-2-oxobutanoate | cytosol | 2.6.1.62 | NHAL_RS16280 | -
7,8-Diaminononanoate:carbon-dioxide cyclo-ligase | ATP + CO2 + 7-8-Diaminononanoate => ADP + Phosphate + 3 H+ + Dethiobiotin | cytosol | 6.3.3.3 | NHAL_RS03765 | -

Subsystem: Biotin metabolism